A KEGG organism pathway
Organism: Actinobacillus genomosp. 2 (Prokaryotes > Bacteria > other Gammaproteobacteria > Actinobacillus)
Derived from the reference map by orthology, which does not show that the pathway is active here.

Genes
  NYR60_07565: amino acid ABC transporter substrate-binding protein [K02424]
  rpoD (NYR60_08890): RNA polymerase sigma factor RpoD [K03086]

This pathway is Flagellar assembly - Actinobacillus genomosp. 2.
KEGG pathway agk02040
Class: Cellular Processes > Cell motility
